One subsystem of KBase model GCF_000019745.1, a genome-scale metabolic model of Polynucleobacter necessarius STIR1: 11 reactions and 12 genes.
The model file names no subsystems; reactions are grouped by the subsystem or pathway that their identifiers have in BiGG, VMH, KEGG or MetaCyc, so a group may be only a fragment of its pathway.

- ATP + Propionyl-CoA + H2CO3 => ADP + Phosphate + H+ + D-methylmalonyl-CoA in the cytosol. Propanoyl-CoA:carbon-dioxide ligase (ADP-forming) (EC 6.4.1.3), encoded by PNEC_RS04405 or PNEC_RS04410.
- L-methylmalonyl-CoA <=> D-methylmalonyl-CoA in the cytosol. Methylmalonyl-CoA epimerase (EC 5.1.99.1), encoded by PNEC_RS04400.
- NAD + 2-methyl-3-hydroxy-butyryl-CoA <=> NADH + H+ + 2-Methylacetoacetyl-CoA in the cytosol. (2S,3S)-3-hydroxy-2-methylbutanoyl-CoA:NAD+ oxidoreductase (EC 1.1.1.178, 1.1.1.35), encoded by PNEC_RS04560.
- Acetyl-CoA + Propionyl-CoA <=> CoA + 2-Methylacetoacetyl-CoA in the cytosol. acetyl-CoA:propanoyl-CoA 2-C-acetyltransferase (EC 2.3.1.16, 2.3.1.9), encoded by PNEC_RS04335 and PNEC_RS04565.
- 2-Oxoglutarate + L-Isoleucine <=> L-Glutamate + 3MOP in the cytosol. L-Isoleucine:2-oxoglutarate aminotransferase (EC 2.6.1.42), encoded by PNEC_RS07170.
- 2-Oxoglutarate + L-Valine <=> L-Glutamate + 3-Methyl-2-oxobutanoate in the cytosol. L-Valine:2-oxoglutarate aminotransferase (EC 2.6.1.42, 2.6.1.6), encoded by PNEC_RS07170.
- 2-Oxoglutarate + L-Leucine <=> L-Glutamate + 4MOP in the cytosol. L-Leucine:2-oxoglutarate aminotransferase (EC 2.6.1.42, 2.6.1.6, 2.6.1.67), encoded by PNEC_RS07170.
- H2O + Methacrylyl-CoA <=> (S)-3-Hydroxyisobutyryl-CoA in the cytosol. (S)-3-Hydroxyisobutyryl-CoA hydro-lyase (EC 4.2.1.17), encoded by PNEC_RS04560 and PNEC_RS02970.
- 2-methyl-3-hydroxy-butyryl-CoA <=> H2O + Tiglyl-CoA in the cytosol. (2S,3S)-3-Hydroxy-2-methylbutanoyl-CoA hydro-liase (EC 4.2.1.17), encoded by PNEC_RS04560 and PNEC_RS02970.
- L-Alanine + 3-Oxo-2-methylpropanoate <=> Pyruvate + L-3-Amino-isobutyrate in the cytosol. L-Alanine:3-oxopropanoate aminotransferase (EC 2.6.1.18), encoded by PNEC_RS08620 and PNEC_RS08625 and PNEC_RS08615.
- L-methylmalonyl-CoA <=> Succinyl-CoA in the cytosol. (R)-Methylmalonyl-CoA CoA-carbonylmutase (EC 5.4.99.2), encoded by PNEC_RS04420.

Subsystem: Valine, leucine and isoleucine degradation